Porphyrin and chlorophyll metabolism in Bacteroides pyogenes DSM 20611 = JCM 6294
Subsystem of Bacteroides pyogenes DSM20611 (epalanques/MSBHH), a genome-scale metabolic model of Bacteroides pyogenes DSM 20611 = JCM 6294. It holds 3 reactions and 1 gene.

1. Divinylprotochlorophyllide synthesis 1
   H2O + NAD+ + Mg-Protoporphyrin IX 13-monomethyl ester <=> H+ + NADH + 13(1)-Hydroxy-Mg-protoporphyrin IX 13-monomethyl ester  (cytosol)
   Genes: g.207059.CDS.2412

2. Divinylprotochlorophyllide synthesis 2
   NAD+ + 13(1)-Hydroxy-Mg-protoporphyrin IX 13-monomethyl ester <=> H+ + NADH + 13(1)-Oxo-Mg-protoporphyrin IX 13-monomethyl ester  (cytosol)
   Genes: g.207059.CDS.2412

3. Divinylprotochlorophyllide synthesis 3
   NAD+ + 13(1)-Oxo-Mg-protoporphyrin IX 13-monomethyl ester <=> 2 H+ + NADH + Divinylprotochlorophyllide  (cytosol)
   Genes: g.207059.CDS.2412